Ubiquinone and other terpenoid-quinone biosynthesis in an organism or community that the file does not name
Subsystem of 24_shewanella_putrefaciens_gca_003315425 (hariszaf/metabolic_toy_model), a genome-scale metabolic model of an organism or community that the file does not name. It holds 18 reactions and 20 genes.
The model file names no subsystems; reactions are grouped by the subsystem or pathway that their identifiers have in BiGG, VMH, KEGG or MetaCyc, so a group may be only a fragment of its pathway.

- 2-Oxoglutarate + L-Tyrosine ⇌ L-Glutamate + p-hydroxyphenylpyruvate in the cytosol. L-Tyrosine:2-oxoglutarate aminotransferase (EC 2.6.1.1, 2.6.1.5, 2.6.1.57), encoded by ENSB:aEoL5aansXlGpUa or ENSB:aEoL5aansXlGpUa or ENSB:aEoL5aansXlGpUa or ENSB:9k0nfs6p4mx0wo6 or ENSB:LS9P1jSeuNSHWWt or ENSB:IQEsd33P9hu5Uz_ or ENSB:6za73jfjyGm31n_.
- O2 + p-hydroxyphenylpyruvate → CO2 + Homogentisate in the cytosol. 4-Hydroxyphenylpyruvate:oxygen oxidoreductase (hydroxylating,decarboxylating) (EC 1.13.11.27), encoded by ENSB:JjVcrGxC3kJ4Och.
- Chorismate → Pyruvate + 4-Hydroxybenzoate in the cytosol. chorismate pyruvate-lyase (4-hydroxybenzoate-forming) (EC 4.1.3.40), encoded by ENSB:bdJdv9989sG3G4V.
- 4-Hydroxybenzoate + Solanesyl diphosphate → PPi + H+ + Nonaprenyl-4-hydroxybenzoate in the cytosol. solanesyl-diphosphate:4-hydroxybenzoate nonaprenyltransferase (EC 2.5.1.39), encoded by ENSB:Fh7G3zuwQwvkNQb.
- 4-Hydroxybenzoate + Farnesylfarnesylgeraniol → PPi + H+ + 3-Octaprenyl-4-hydroxybenzoate in the cytosol. all-trans-octaprenyl-diphosphate:4-hydroxybenzoate 3-octaprenyltransferase (EC 2.5.1.-, 2.5.1.39), encoded by ENSB:Fh7G3zuwQwvkNQb.
- H+ + 3-Octaprenyl-4-hydroxybenzoate → CO2 + 2-Octaprenylphenol in the cytosol. 3-octaprenyl-4-hydroxybenzoate carboxy-lyase (EC 4.1.1.-), encoded by ENSB:1zmDi45u0I8hl-M.
- NADPH + O2 + H+ + 2-Octaprenylphenol → H2O + NADP + 2-Octaprenyl-6-hydroxyphenol in the cytosol. rxn03394 (EC 1.14.13.-), encoded by ENSB:wXJQ3PWoDeZxRiR.
- S-Adenosyl-L-methionine + 2-Octaprenyl-6-hydroxyphenol ⇌ S-Adenosyl-homocysteine + H+ + 2-Octaprenyl-6-methoxyphenol in the cytosol. S-adenosyl-L-methionine:3-(all-trans-octaprenyl)benzene-1,2-diol 2-O-methyltransferase (EC 2.1.1.222), encoded by ENSB:Ou-SrIQa_68968k or ENSB:Ou-SrIQa_68968k.
- S-Adenosyl-L-methionine + 2-Octaprenyl-3-methyl-5-hydroxy-6-methoxy-1,4-benzoquinone ⇌ S-Adenosyl-homocysteine + H+ + Ubiquinone-8 in the cytosol. 3-demethylubiquinone-9 3-o-methyltransferase (EC 2.1.1.64), encoded by ENSB:Ou-SrIQa_68968k or ENSB:Ou-SrIQa_68968k.
- NADPH + O2 + 2-Octaprenyl-6-methoxyphenol → H2O + NADP + H+ + 2-Octaprenyl-6-methoxy-1,4-benzoquinone in the cytosol. rxn03396 (EC 1.14.13.-), encoded by ENSB:a5NyZoLRnCOlWzf.
- S-Adenosyl-L-methionine + 2-Octaprenyl-6-methoxy-1,4-benzoquinone → S-Adenosyl-homocysteine + H+ + 2-Octaprenyl-3-methyl-6-methoxy-1,4-benzoquinone in the cytosol. rxn03397_c0 (EC 2.1.1.201), encoded by ENSB:UqFyxdCbHzTEu5U.
- NADPH + O2 + H+ + 2-Octaprenyl-3-methyl-6-methoxy-1,4-benzoquinone → H2O + NADP + 2-Octaprenyl-3-methyl-5-hydroxy-6-methoxy-1,4-benzoquinone in the cytosol. 2-Octaprenyl-3-methyl-6-methoxy-1,4-benzoquinone ,NADPH2:oxygen oxidoreductase (EC 1.14.13.-), encoded by ENSB:6rBQrUIEGHMmIIY.
- Chorismate ⇌ Isochorismate in the cytosol. Chorismate hydroxymutase (EC 5.4.4.2, 5.4.99.6), encoded by ENSB:7KvINORuYrkrUGf.
- 2-Oxoglutarate + H+ + Isochorismate → CO2 + 2-Succinyl-5-enolpyruvyl-6-hydroxy-3-cyclohexene-1-carboxylate in the cytosol. 2-succinyl-5-enolpyruvyl-6-hydroxy-3-cyclohexene-1-carboxylate synthase (EC 2.2.1.9), encoded by ENSB:a5rc1sjtn0PTYNp.
- 2-Succinyl-5-enolpyruvyl-6-hydroxy-3-cyclohexene-1-carboxylate → Pyruvate + SHCHC in the cytosol. 2-succinyl-6-hydroxy-2,4-cyclohexadiene-1-carboxylate synthase (EC 4.2.99.20), encoded by ENSB:MPNytqMZ6kJ2iXm.
- SHCHC → H2O + Succinylbenzoate in the cytosol. (1R,6R)-6-hydroxy-2-succinylcyclohexa-2,4-diene-1-carboxylate hydrolyase (2-succinylbenzoate-forming) (EC 4.2.1.113), encoded by ENSB:g22TzpRN3GvdpGP.
- ATP + CoA + Succinylbenzoate → PPi + AMP + H+ + Succinylbenzoyl-CoA in the cytosol. O-Succinylbenzoate:CoA ligase (AMP-forming) (EC 6.2.1.26), encoded by ENSB:X6bKXtmKhgWAmzu.
- H+ + Succinylbenzoyl-CoA → H2O + 1,4-Dihydroxy-2-naphthoyl-CoA in the cytosol. 4-(2-carboxyphenyl)-4-oxobutanoyl-CoA dehydratase (cyclizing) (EC 4.1.3.36), encoded by ENSB:g7g6VxecUM0RGlv.